Vitamin B12 metabolism in Porphyromonadaceae nov ERR2221378
Subsystem of AGORA2 Porphyromonadaceae nov ERR2221378, a genome-scale metabolic model of Porphyromonadaceae nov ERR2221378, version 2.01. It holds 21 reactions and 9 genes.
Reactions are grouped by the subsystem they have in other AGORA2 strains.

1. adenosylcobyric acid synthase (glutamine-hydrolysing), EC 6.3.5.10
   Adenosyl cobyrinate diamide + 4 ATP + 4 L-glutamine + 4 H2O → adenosyl-cobyric acid + 4 ADP + 4 L-glutamate + 4 H+ + 4 phosphate  (cytoplasm)
   Genes: ERR2221378.contigs.RAST.CDS.2517
   MetaNetX MNXR81554

2. adenosylcobinamide-phosphate synthase, EC 6.3.1.10
   adenosyl-cobyric acid + 1-Aminopropan-2-ol + ATP → Adenosyl cobinamide + ADP + H+ + phosphate  (cytoplasm)
   Genes: ERR2221378.contigs.RAST.CDS.2519
   MetaNetX MNXR81553

3. Adenosyl cobinamide kinase, EC 2.7.1.156
   Adenosyl cobinamide + ATP → Adenosyl cobinamide phosphate + ADP + H+  (cytoplasm)
   Genes: ERR2221378.contigs.RAST.CDS.2510
   MetaNetX MNXR81559

4. Adenosyl cobinamide phosphate guanyltransferase, EC 2.7.1.156
   Adenosyl cobinamide phosphate + GTP + H+ → Adenosine-GDP-cobinamide + Diphosphate  (cytoplasm)
   Genes: ERR2221378.contigs.RAST.CDS.2510
   MetaNetX MNXR356

5. Adenosylcobalamin 5-phosphate synthase, EC 3.1.3.73
   Adenosine-GDP-cobinamide + N1-(alpha-D-ribosyl)-5,6-dimethylbenzimidazole → Adenosylcobalamin + GMP + H+  (cytoplasm)
   MetaNetX MNXR81563

6. Adenosyl cobinamide kinase (GTP), EC 2.7.1.156
   Adenosyl cobinamide + GTP → Adenosyl cobinamide phosphate + GDP + H+  (cytoplasm)
   Genes: ERR2221378.contigs.RAST.CDS.2510
   MetaNetX MNXR85460

7. Cobinamide adenyltransferase, EC 2.5.1.17
   ATP + Cobinamide + H+ ⇌ Adenosyl cobinamide + triphosphate(5-)  (cytoplasm)
   MetaNetX MNXR81868

8. adenosylcobinamide-phosphate synthase, EC 6.3.1.10
   adenosyl-cobyric acid + D-1-Aminopropan-2-ol O-phosphate + ATP → Adenosyl cobinamide phosphate + ADP + H+ + phosphate  (cytoplasm)
   Genes: ERR2221378.contigs.RAST.CDS.2519
   MetaNetX MNXR469

9. precorrin-8X methylmutase, EC 5.4.1.2
   cobalt-precorrin 8 ⇌ Cobyrinate  (cytoplasm)
   Genes: ERR2221378.contigs.RAST.CDS.2526
   MetaNetX MNXR82041

10. Oxygen Independent coproporphyrinogen-III oxidase, EC 1.3.99.22
   2 S-Adenosyl-L-methionine + Coproporphyrinogen III → 2 CO2 + 2 5-Deoxyadenosine + 2 L-methionine + Protoporphyrinogen IX  (cytoplasm)
   MetaNetX MNXR1273

11. precorrin-3B C17-methyltransferase, EC 2.1.1.131
   S-Adenosyl-L-methionine + Precorrin 3B → S-Adenosyl-L-homocysteine + 3 H+ + Precorrin 4  (cytoplasm)
   Genes: ERR2221378.contigs.RAST.CDS.2526
   MetaNetX MNXR4114

12. precorrin-4 C11-methyltransferase, EC 2.1.1.133
   S-Adenosyl-L-methionine + Precorrin 4 → S-Adenosyl-L-homocysteine + H+ + Precorrin 5  (cytoplasm)
   Genes: ERR2221378.contigs.RAST.CDS.2528
   MetaNetX MNXR4113

13. precorrin-2 C20-methyltransferase, EC 2.1.1.130
   S-Adenosyl-L-methionine + dihydrosirohydrochlorin → S-Adenosyl-L-homocysteine + H+ + Precorrin 3 A  (cytoplasm)
   Genes: ERR2221378.contigs.RAST.CDS.2535
   MetaNetX MNXR4115

14. precorrin-8X methylmutase, EC 5.4.1.2
   H+ + Precorrin 8 → Hydrogenobyrinate  (cytoplasm)
   Genes: ERR2221378.contigs.RAST.CDS.2526
   MetaNetX MNXR83577

15. alpha-ribazole 5-phosphate phosphatase, EC 3.1.3.-
   N1-(5-Phospho-alpha-D-ribosyl)-5,6-dimethylbenzimidazole + H2O → phosphate + N1-(alpha-D-ribosyl)-5,6-dimethylbenzimidazole  (cytoplasm)
   Genes: ERR2221378.contigs.RAST.CDS.57
   MetaNetX MNXR4671

16. sirohydrochlorin cobaltochelatase, irreversible, EC 4.99.1.3
   Co2+ + sirohydrochlorin → cobalt-precorrin 2 + H+  (cytoplasm)
   Genes: ERR2221378.contigs.RAST.CDS.2524
   MetaNetX MNXR85382

17. precorrin-2 C20-methyltransferase, EC 2.1.1.130
   S-Adenosyl-L-methionine + cobalt-precorrin 2 → S-Adenosyl-L-homocysteine + cobalt-precorrin 3 + H+  (cytoplasm)
   Genes: ERR2221378.contigs.RAST.CDS.2535
   MetaNetX MNXR82029

18. precorrin-3B C17-methyltransferase, EC 2.1.1.131
   S-Adenosyl-L-methionine + cobalt-precorrin 3 → S-Adenosyl-L-homocysteine + cobalt-precorrin 4  (cytoplasm)
   Genes: ERR2221378.contigs.RAST.CDS.2526
   MetaNetX MNXR68567

19. precorrin-4 C11-methyltransferase, EC 2.1.1.133
   S-Adenosyl-L-methionine + cobalt-precorrin 4 → S-Adenosyl-L-homocysteine + cobalt-precorrin 5 + H+  (cytoplasm)
   Genes: ERR2221378.contigs.RAST.CDS.2528
   MetaNetX MNXR68568

20. sirohydrochlorin ferrochelatase, EC 2.1.1.107, 1.3.1.76, 4.99.1.4
   Fe2+ + sirohydrochlorin → 3 H+ + Siroheme  (cytoplasm)
   Genes: ERR2221378.contigs.RAST.CDS.2524
   MetaNetX MNXR69900

21. threonine-phosphate decarboxylase, EC 4.1.1.81
   H+ + L-Threonine O-3-phosphate → D-1-Aminopropan-2-ol O-phosphate + CO2  (cytoplasm)
   Genes: ERR2221378.contigs.RAST.CDS.2518
   MetaNetX MNXR5061

Genes: ERR2221378.contigs.RAST.CDS.2510, ERR2221378.contigs.RAST.CDS.2519, ERR2221378.contigs.RAST.CDS.2517, ERR2221378.contigs.RAST.CDS.2535, ERR2221378.contigs.RAST.CDS.2526, ERR2221378.contigs.RAST.CDS.2528, ERR2221378.contigs.RAST.CDS.57, ERR2221378.contigs.RAST.CDS.2524, ERR2221378.contigs.RAST.CDS.2518